One subsystem of Path2Models BMID000000140315, a genome-scale metabolic model of Buchnera aphidicola subsp. Acyrthosiphon pisum (strain JF98): 12 reactions and 15 genes.
The model assigns no subsystems; reactions are grouped by the KEGG pathway of their KEGG reaction, so a group may be only a fragment of its pathway. Arrows are two-way because the pipeline did not curate directions.

1. 2-Phospho-D-glycerate 2,3-phosphomutase, EC 5.4.2.1, 5.4.2.4
   3-phospho-D-glycerate <-> 2-phospho-D-glycerate  (intracellular)
   Genes: CWU_01965 or MetaCyc_BU304_MONOMER

2. 2-phospho-D-glycerate hydro-lyase (phosphoenolpyruvate-forming), EC 4.2.1.11
   H2O + phosphoenolpyruvate <-> 2-phospho-D-glycerate  (intracellular)
   Genes: CWU_02690 or MetaCyc_BU417_MONOMER

3. ATP:acetate phosphotransferase, EC 2.7.2.1, 2.7.2.15
   acetyl phosphate(2-) + ADP <-> acetate + ATP  (intracellular)
   Genes: CWU_01135 or MetaCyc_BU175_MONOMER

4. acetyl-CoA:phosphate acetyltransferase, EC 2.3.1.8
   CoA + acetyl phosphate(2-) <-> acetyl-CoA(4-) + phosphate  (intracellular)
   Genes: MetaCyc_BU176_MONOMER

5. pyruvate:ferredoxin 2-oxidoreductase (CoA-acetylating), EC 1.2.7.-, 1.2.7.1
   H(+) + CO(2) + reduced ferredoxin + acetyl-CoA(4-) <-> CoA + oxidized ferredoxin + pyruvate  (intracellular)
   Genes: CWU_01320 or CWU_01325

6. ATP:pyruvate,water phosphotransferase, EC 2.7.9.2
   H2O + pyruvate + ATP <-> 2 H(+) + AMP + phosphoenolpyruvate + phosphate  (intracellular)
   Genes: CWU_02085

7. 3-Phosphoserine:2-oxoglutarate aminotransferase, EC 2.6.1.52
   2-oxoglutarate + O-phospho-L-serine <-> 3-phospho-hydroxypyruvate + L-glutamate  (intracellular)
   Genes: MetaCyc_BU312_MONOMER

8. ATP:D-fructose-6-phosphate 1-phosphotransferase, EC 2.7.1.11
   H(+) + D-fructofuranose 1,6-bisphosphate(4-) + ADP <-> ATP + beta-D-fructofuranose 6-phosphate(2-)  (intracellular)
   Genes: MetaCyc_BU305_MONOMER

9. D-fructose-1,6-bisphosphate D-glyceraldehyde-3-phosphate-lyase (glycerone-phosphate-forming), EC 4.1.2.13
   D-fructofuranose 1,6-bisphosphate(4-) <-> D-glyceraldehyde 3-phosphate + glycerone phosphate  (intracellular)
   Genes: MetaCyc_BU451_MONOMER

10. 5,10-Methylenetetrahydrofolate:glycine hydroxymethyltransferase, EC 2.1.2.1
   (6R)-5,10-methylenetetrahydrofolate + H2O + glycine <-> L-serine + (6S)-5,6,7,8-tetrahydrofolate  (intracellular)
   Genes: CWU_01885 or MetaCyc_BU289_MONOMER

11. 5,10-methylenetetrahydromethanopterin:glycine hydroxymethyltransferase, EC 2.1.2.-, 2.1.2.1
   H2O + glycine + 5,10-methylenetetrahydromethanopterin(3-) <-> L-serine + 5,6,7,8-tetrahydromethanopterin(3-)  (intracellular)
   Genes: CWU_01885

12. L-Serine:glyoxylate aminotransferase, EC 2.6.1.45
   L-serine + glyoxylate <-> glycine + 3-hydroxypyruvate  (intracellular)
   Genes: CWU_01885

Subsystem: Methane metabolism